One subsystem of SRR9206047.asm1 (Gibbons-Lab/2021_microbiome_course_data), a genome-scale metabolic model of an organism or community that the file does not name: 29 reactions and 2 genes.
The model file names no subsystems; reactions are grouped by the subsystem or pathway that their identifiers have in BiGG, VMH, KEGG or MetaCyc, so a group may be only a fragment of its pathway.

1. MNXR19104
   Chsterol c + NAD+ → Cholest-4-en-3-one + H+ + NADH  (cytosol)
   Genes: k141_109_24

2. MNXR19061
   Cholest-4-en-3-one + NADH + O2 → H+ + H2O + 26-Hydroxycholest-4-en-3-one + NAD+  (cytosol)

3. CYP2
   26-Hydroxycholest-4-en-3-one + NAD+ → H+ + NADH + 26-Oxocholest-4-en-3-one  (cytosol)

4. CYP3
   H+ + NADH + O2 + 26-Oxocholest-4-en-3-one → 26-Carboxycholest-4-en-3-one + H2O + NAD+  (cytosol)

5. MNXR86378
   ATP + 26-Carboxycholest-4-en-3-one + CoA + 3 H+ → ADP + CoA-cholest-4-en-3-one C8 side chain + Phosphate  (cytosol)

6. MNXR87732
   CoA-cholest-4-en-3-one C8 side chain + FAD → CoA-24-ene-cholest-4-en-3-one C8 side chain + FADH2  (cytosol)

7. ECHA191
   CoA-24-ene-cholest-4-en-3-one C8 side chain + H2O ⇌ CoA-24-hydroxy-cholest-4-en-3-one C8 side chain  (cytosol)

8. FADB2
   CoA-24-hydroxy-cholest-4-en-3-one C8 side chain + NAD+ → H+ + NADH + CoA-24-one-cholest-4-en-3-one C8 side chain  (cytosol)

9. MNXR76950
   CoA + CoA-24-one-cholest-4-en-3-one C8 side chain → CoA-cholest-4-en-3-one C5 side chain + Propanoyl-CoA  (cytosol)

10. MNXR87732
   CoA-cholest-4-en-3-one C5 side chain + FAD → CoA-22-ene-cholest-4-en-3-one C5 side chain + FADH2  (cytosol)

11. ECHA192
   CoA-22-ene-cholest-4-en-3-one C5 side chain + H2O ⇌ CoA-22-hydroxy-cholest-4-en-3-one C5 side chain  (cytosol)

12. FADB3
   CoA-22-hydroxy-cholest-4-en-3-one C5 side chain + NAD+ → H+ + NADH + CoA-22-one-cholest-4-en-3-one C5 side chain  (cytosol)

13. MNXR22325
   CoA + CoA-22-one-cholest-4-en-3-one C5 side chain → Acetyl-CoA + CoA-cholest-4-en-3-one C3 side chain  (cytosol)

14. MNXR87738
   CoA-cholest-4-en-3-one C3 side chain + FAD + H+ → CoA-20-ene-cholest-4-en-3-one C5 side chain + FADH2  (cytosol)

15. ECHA193
   CoA-20-ene-cholest-4-en-3-one C5 side chain + H2O ⇌ CoA-20-hydroxy-cholest-4-en-3-one C5 side chain  (cytosol)

16. MNXR76960
   CoA-20-hydroxy-cholest-4-en-3-one C5 side chain → Androst-4-ene-3,17-dione + 4 H+ + Propanoyl-CoA  (cytosol)

17. MNXR85993
   Androst-4-ene-3,17-dione + NAD+ → Androsta-1,4-diene-3,17-dione + H+ + NADH  (cytosol)

18. R09860
   Androsta-1,4-diene-3,17-dione + H+ + NADH + O2 → 9alpha-Hydroxyandrosta-1,4-diene-3,17-dione + H2O + NAD+  (cytosol)

19. MNXR19078
   9alpha-Hydroxyandrosta-1,4-diene-3,17-dione → Secophenol  (cytosol)

20. MNXR75761
   Secophenol + Reduced FMN + O2 → 3,4-Dihydroxy-9,10-secoandrosta-1,3,5(10)-triene-9,17-dione + FMN C17H19N4O9P + H2O  (cytosol)

21. R04597
   3,4-Dihydroxy-9,10-secoandrosta-1,3,5(10)-triene-9,17-dione + O2 → 9,10-disecoandrosta-1(10),2-dien-4-oate  (cytosol)

22. MNXR76953
   9,10-disecoandrosta-1(10),2-dien-4-oate + H2O → (2Z,4Z)-2-Hydroxyhexa-2,4-dienoic acid + 3-[(3aS,4S,7aS)-7a-Methyl-1,5-dioxo-octahydro-1H-inden-4-yl]propanoic acid  (cytosol)

23. R09960
   H2O + (2Z,4Z)-2-Hydroxyhexa-2,4-dienoic acid → 4-Hydroxy-2-oxohexanoic acid + H+  (cytosol)

24. MNXR22341
   ATP + CoA + 3 H+ + 3-[(3aS,4S,7aS)-7a-Methyl-1,5-dioxo-octahydro-1H-inden-4-yl]propanoic acid → AMP + 3-[(3aS,4S,7aS)-7a-Methyl-1,5-dioxo-octahydro-1H-inden-4-yl]propanoyl-CoA; + Diphosphate  (cytosol)
   Genes: k141_136_124

25. HIPB
   H+ + 3-[(3aS,4S,7aS)-7a-Methyl-1,5-dioxo-octahydro-1H-inden-4-yl]propanoyl-CoA; + NADH → 5-hydroxy-3-[(3aS,4S,5R,7aS)-7a-methyl-1,5-dioxo-octahydro-1H-inden-4-yl]propanoyl-CoA + NAD+  (cytosol)

26. MNXR87739
   5-hydroxy-3-[(3aS,4S,5R,7aS)-7a-methyl-1,5-dioxo-octahydro-1H-inden-4-yl]propanoyl-CoA + FAD → FADH2 + (2E)-3-[(3aS,4S,5R,7aS)-5-hydroxy-7a-methyl-1-oxo-octahydro-1H-inden-4-yl]prop-2-enoyl-CoA  (cytosol)

27. MNXR84970
   H2O + (2E)-3-[(3aS,4S,5R,7aS)-5-hydroxy-7a-methyl-1-oxo-octahydro-1H-inden-4-yl]prop-2-enoyl-CoA → 3-[(3aS,4S,5R,7aS)-5-hydroxy-7a-methyl-1-oxo-octahydro-1H-inden-4-yl]-3-hydroxypropanoyl-CoA  (cytosol)

28. MNXR22345
   3-[(3aS,4S,5R,7aS)-5-hydroxy-7a-methyl-1-oxo-octahydro-1H-inden-4-yl]-3-hydroxypropanoyl-CoA + NAD+ → H+ + 3-[(3aS,4S,5R,7aS)-5-hydroxy-7a-methyl-1-oxo-octahydro-1H-inden-4-yl]-3-oxopropanoyl-CoA + NADH  (cytosol)

29. HIAA
   H2O + 3-[(3aS,4S,5R,7aS)-5-hydroxy-7a-methyl-1-oxo-octahydro-1H-inden-4-yl]-3-oxopropanoyl-CoA → Acetyl-CoA + 3-[(3aS,4S,5R,7aS)-5-hydroxy-7a-methyl-1-oxo-octahydro-1H-indene-4-carboxylate  (cytosol)

Genes: k141_109_24, k141_136_124

Subsystem: Cholesterol degradation